Purine catabolism in Pseudomonas putida GB 1
Subsystem of AGORA2 Pseudomonas putida GB 1, a genome-scale metabolic model of Pseudomonas putida GB 1, version 2.01. It holds 12 reactions and 12 genes.
Reactions are grouped by the subsystem they have in other AGORA2 strains.

1. 5aizc decarboxylase, EC 4.1.1.21
   5-amino-1-(5-phospho-D-ribosyl)imidazole-4-carboxylate + H+ => 5-amino-1-(5-phospho-D-ribosyl)imidazole + CO2  (cytoplasm)
   Genes: (PPUTGB1_RS27185 and PPUTGB1_RS27190) or PPUTGB1_RS27185 or PPUTGB1_RS27190

2. Adenosine Deaminase, EC 3.5.4.4
   Adenosine + H2O + H+ => Inosine + Ammonium  (cytoplasm)
   Genes: PPUTGB1_RS03240

3. Purine-Nucleoside Phosphorylase (Inosine), EC 2.4.2.1, 2.4.2.15
   Inosine + phosphate <=> Hypoxanthine + alpha-D-Ribose 1-phosphate  (cytoplasm)
   Genes: PPUTGB1_RS26325

4. Purine-Nucleoside Phosphorylase (Deoxyinosine), EC 2.4.2.1, 2.4.2.4
   Deoxyinosine + phosphate <=> 2-Deoxy-D-ribose 1-phosphate + Hypoxanthine  (cytoplasm)
   Genes: PPUTGB1_RS26325

5. Purine-Nucleoside Phosphorylase (Deoxyadenosine), EC 2.4.2.1
   2-deoxyadenosine + phosphate <=> 2-Deoxy-D-ribose 1-phosphate + Adenine  (cytoplasm)
   Genes: PPUTGB1_RS26325

6. Purine-Nucleoside Phosphorylase (Deoxyguanosine), EC 2.4.2.1, 2.4.2.4
   Deoxyguanosine + phosphate <=> 2-Deoxy-D-ribose 1-phosphate + Guanine  (cytoplasm)
   Genes: PPUTGB1_RS26325

7. Guanine Deaminase, EC 3.5.4.3
   Guanine + H2O + H+ => Ammonium + Xanthine  (cytoplasm)
   Genes: PPUTGB1_RS19420 or PPUTGB1_RS16510

8. xanthine phosphoribosyltransferase, EC 2.4.2.22, 2.4.2.8
   5-Phospho-alpha-D-ribose 1-diphosphate + Xanthine => Diphosphate + Xanthosine 5-phosphate  (cytoplasm)
   Genes: PPUTGB1_RS04060 or PPUTGB1_RS26850

9. Xanthine:NAD+ Oxidoreductase, EC 1.17.1.4
   H2O + NAD+ + Xanthine => H+ + NADH + Urate  (cytoplasm)
   Genes: PPUTGB1_RS19405 and PPUTGB1_RS19405 and PPUTGB1_RS19410

10. Purine-Nucleoside Phosphorylase (Guanosine), EC 2.4.2.1, 2.4.2.15
   Guanosine + phosphate <=> Guanine + alpha-D-Ribose 1-phosphate  (cytoplasm)
   Genes: PPUTGB1_RS26325

11. adenosine hydrolase, EC 3.2.2.8
   Adenosine + H2O => Adenine + D-ribose  (cytoplasm)
   Genes: PPUTGB1_RS17620

12. 5-Nucleotidase (IMP), EC 3.1.3.5, 3.1.3.99
   H2O + IMP => Inosine + phosphate  (cytoplasm)
   Genes: PPUTGB1_RS10320

Genes: PPUTGB1_RS27185, PPUTGB1_RS27190, PPUTGB1_RS03240, PPUTGB1_RS17620, PPUTGB1_RS19420, PPUTGB1_RS16510, PPUTGB1_RS10320, PPUTGB1_RS26325, PPUTGB1_RS04060, PPUTGB1_RS26850, PPUTGB1_RS19405, PPUTGB1_RS19410